Cardiolipin Biosynthesis CL(18:2(9Z,12Z)/16:0/18:1(9Z)/16:1(9Z)) (SMP0216882)

Organism: Homo sapiens
Category: Metabolic

Summary
Cardiolipin (CL) is an important component of the inner mitochondrial membrane where it constitutes about 20% of the total lipid composition. It is essential for the optimal function of numerous enzymes that are involved in mitochondrial energy metabolism (Wikipedia). Cardiolipin biosynthesis occurs mainly in the mitochondria, but there also exists an alternative synthesis route for CDP-diacylglycerol that takes place in the endoplasmic reticulum. This second route may supplement this pathway. All membrane-localized enzymes are coloured dark green in the image. First, dihydroxyacetone phosphate (or glycerone phosphate) from glycolysis is used by the cytosolic enzyme glycerol-3-phosphate dehydrogenase [NAD(+)] to synthesize sn-glycerol 3-phosphate. Second, the mitochondrial outer membrane enzyme glycerol-3-phosphate acyltransferase esterifies an acyl-group to the sn-1 position of sn-glycerol 3-phosphate to form 1-acyl-sn-glycerol 3-phosphate (lysophosphatidic acid or LPA). Third, the enzyme 1-acyl-sn-glycerol-3-phosphate acyltransferase converts LPA into phosphatidic acid (PA or 1,2-diacyl-sn-glycerol 3-phosphate) by esterifying an acyl-group to the sn-2 position of the glycerol backbone. PA is then transferred to the inner mitochondrial membrane to continue cardiolipin synthesis. Fourth, magnesium-dependent phosphatidate cytidylyltransferase catalyzes the conversion of PA into CDP-diacylglycerol. Fifth, CDP-diacylglycerol--glycerol-3-phosphate 3-phosphatidyltransferase synthesizes phosphatidylglycerophosphate (PGP). Sixth, phosphatidylglycerophosphatase and protein-tyrosine phosphatase dephosphorylates PGP to form phosphatidylglycerol (PG). Last, cardiolipin synthase catalyzes the synthesis of cardiolipin by transferring a phosphatidyl group from a second CDP-diacylglycerol to PG. It requires a divalent metal cation cofactor.

References
PMID 16678169, PMID 21173190, PMID 22409430, PMID 16460752, PMID 24549054, PMID 7772607, PMID 14702039, PMID 17974005